Tropane, piperidine and pyridine alkaloid biosynthesis in Nitrosospira multiformis (strain ATCC 25196 / NCIMB 11849)
Subsystem of Path2Models BMID000000140615, a genome-scale metabolic model of Nitrosospira multiformis (strain ATCC 25196 / NCIMB 11849). It holds 3 reactions and 4 genes.
The model assigns no subsystems; reactions are grouped by the KEGG pathway of their KEGG reaction, so a group may be only a fragment of its pathway. Arrows are two-way because the pipeline did not curate directions.

1. L-Phenylalanine:2-oxoglutarate aminotransferase, EC 2.6.1.1, 2.6.1.24, 2.6.1.42, 2.6.1.5, 2.6.1.57, 2.6.1.58, 2.6.1.60, 2.6.1.7, 2.6.1.9
   2-oxoglutarate + L-phenylalanine ⇌ keto-phenylpyruvate + L-glutamate  (intracellular)
   Genes: Nmul_A0818 or Nmul_A2193 or Nmul_A1360

2. L-phenylalanine:pyruvate aminotransferase, EC 2.6.1.58
   pyruvate + L-phenylalanine ⇌ keto-phenylpyruvate + L-alanine zwitterion  (intracellular)
   Genes: Nmul_A0818 or Nmul_A1360 or Nmul_A2193

3. putrescine:putrescine 4-aminobutyltransferase (ammonia-forming), EC 2.5.1.44
   NH4(+) + sym-homospermidinium(3+) ⇌ 2 putrescine  (intracellular)
   Genes: Nmul_A1700

Genes: Nmul_A0818, Nmul_A2193, Nmul_A1360, Nmul_A1700